Organism: Bos taurus
Category: Metabolite Pathway / Metabolic
Propagated by homology from SMP0017438

Description:
A triglyceride (TG, triacylglycerol, TAG, or triacylglyceride) is an ester derived from glycerol and three fatty acids. Triglycerides are the main constituents of body fat in humans and other animals, as well as vegetable fat. They are also present in the blood to enable the bidirectional transference of adipose fat and blood glucose from the liver, and are a major component of human skin oils. (Wikipedia) De novo biosynthesis of triglycerides is also known as the phosphatidic acid pathway, and it is mainly associated with the liver and adipose tissue. All membrane-localized enzymes are coloured dark green in the image. First, dihydroxyacetone phosphate (or glycerone phosphate) from glycolysis is used by the cytosolic enzyme glycerol-3-phosphate dehydrogenase [NAD(+)] to synthesize sn-glycerol 3-phosphate. Second, the mitochondrial outer membrane enzyme glycerol-3-phosphate acyltransferase esterifies an acyl-group to the sn-1 position of sn-glycerol 3-phosphate to form 1-acyl-sn-glycerol 3-phosphate (lysophosphatidic acid or LPA). The next three steps are localized to the endoplasmic reticulum membrane. The enzyme 1-acyl-sn-glycerol-3-phosphate acyltransferase converts LPA into phosphatidic acid (1,2-diacyl-sn-glycerol 3-phosphate) by esterifying an acyl-group to the sn-2 position of the glycerol backbone. Next, magnesium-dependent phosphatidate phosphatase catalyzes the conversion of phosphatidic acid into diacylglycerol. Last, the enzyme diacylglycerol O-acyltransferase synthesizes triacylglycerol from diacylglycerol and a fatty acyl-CoA.

Reactions among these elements:
1. Dihydroxyacetone phosphate + NADH => Glycerol 3-phosphate + NAD; catalysed by Glycerol-3-phosphate dehydrogenase [NAD(+)], cytoplasmic (GPD1)
2. Pentadecanoyl-CoA + Glycerol 3-phosphate => Coenzyme A + LysoPA(15:0/0:0); catalysed by Glycerol-3-phosphate acyltransferase (GNPAT), glycerol-3-phosphate acyltransferase
3. LysoPA(15:0/0:0) + Osbondoyl-CoA => Coenzyme A + PA(15:0/22:5(4Z,7Z,10Z,13Z,16Z)); catalysed by 1-Acyl-sn-glycerol-3-phosphate acyltransferase (AGPAT1)
4. PA(15:0/22:5(4Z,7Z,10Z,13Z,16Z)) + Water => DG(15:0/22:5(4Z,7Z,10Z,13Z,16Z)/0:0) + Phosphate; catalysed by Phosphatidate phosphatase
5. DG(15:0/22:5(4Z,7Z,10Z,13Z,16Z)/0:0) + Myristoleoyl-CoA => TG(15:0/22:5(4Z,7Z,10Z,13Z,16Z)/14:1(9Z)) + Coenzyme A; catalysed by Diacylglycerol O-acyltransferase

Proteins:
Glycerol-3-phosphate dehydrogenase [NAD(+)], cytoplasmic (GPD1, Q5EA88)

Metabolites:
Coenzyme A; DG(15:0/22:5(4Z,7Z,10Z,13Z,16Z)/0:0); Dihydroxyacetone phosphate; Glycerol 3-phosphate; Hydrogen Ion; LysoPA(15:0/0:0); Myristoleoyl-CoA; NAD; NADH; Osbondoyl-CoA; PA(15:0/22:5(4Z,7Z,10Z,13Z,16Z)); Pentadecanoyl-CoA; Phosphate; TG(15:0/22:5(4Z,7Z,10Z,13Z,16Z)/14:1(9Z)); Water

References:
PMID 16305752, PMID 16276094, PMID 11860120, PMID 19393038, PMID 11827942, PMID 12077321

Pathway: De Novo Triacylglycerol Biosynthesis TG(15:0/22:5(4Z,7Z,10Z,13Z,16Z)/14:1(9Z)) (SMP0151680)